Terpenoid backbone biosynthesis in Croceibacter atlanticus HTCC2559
Subsystem of KBase model GCF_000196315.1, a genome-scale metabolic model of Croceibacter atlanticus HTCC2559. It holds 10 reactions and 5 genes.
The model file names no subsystems; reactions are grouped by the subsystem or pathway that their identifiers have in BiGG, VMH, KEGG or MetaCyc, so a group may be only a fragment of its pathway.

- 2 NADPH + 2 H+ + HMG-CoA → 2 NADP + CoA + Mevalonic acid in the cytosol. (R)-Mevalonate:NADP+ oxidoreductase (CoA acylating) (EC 1.1.1.34), no gene assigned.
- ATP + Mevalonic acid ⇌ ADP + H+ + 5-phosphomevalonate in the cytosol. ATP:(R)-mevalonate 5-phosphotransferase (EC 2.7.1.36), encoded by CA2559_RS04620.
- ATP + H+ + 5-phosphomevalonate → ADP + 5-diphosphomevalonate in the cytosol. ATP:(R)-5-phosphomevalonate phosphotransferase (EC 2.7.4.2), no gene assigned.
- ATP + 5-diphosphomevalonate → ADP + Phosphate + CO2 + Isopentenyldiphosphate in the cytosol. ATP:(R)-5-diphosphomevalonate carboxy-lyase (adding ATP; isopentenyl-diphosphate-forming) (EC 4.1.1.33), encoded by CA2559_RS04625.
- Isopentenyldiphosphate + Farnesyldiphosphate → PPi + H+ + Geranylgeranyl diphosphate in the cytosol. trans,trans-Farnesyl-diphosphate:isopentenyl-diphosphate farnesyltranstransferase (EC 2.5.1.29), encoded by CA2559_RS02000.
- Isopentenyldiphosphate ⇌ DMAPP in the cytosol. Isopentenyl-diphosphate delta3-delta2-isomerase (EC 5.3.3.2), encoded by idi.
- Isopentenyldiphosphate + DMAPP → PPi + H+ + Geranyldiphosphate in the cytosol. Dimethylallyl-diphosphate:isopentenyl-diphosphate (EC 2.5.1.1), encoded by CA2559_RS02000.
- Isopentenyldiphosphate + Geranyldiphosphate → PPi + H+ + Farnesyldiphosphate in the cytosol. Geranyl-diphosphate:isopentenyl-diphosphate geranyltrans-transferase (EC 2.5.1.10), encoded by CA2559_RS02000.
- 8 Isopentenyldiphosphate + Farnesyldiphosphate ⇌ 8 PPi + 8 H+ + Bactoprenyl diphosphate in the cytosol. Undecaprenyl diphosphate synthase (EC 2.5.1.31), encoded by CA2559_RS04340.
- 3 Isopentenyldiphosphate + Farnesyldiphosphate → 3 PPi + 3 H+ + all-trans-Hexaprenyl diphosphate in the cytosol. (2E,6E)-farnesyl-diphosphate:isopentenyl-diphosphate farnesyltranstransferase (adding 3 isopentenyl units) (EC 2.5.1.83), no gene assigned.

Genes: CA2559_RS02000, idi, CA2559_RS04625, CA2559_RS04620, CA2559_RS04340